One subsystem of AGORA 1.03 Bifidobacterium catenulatum DSM 16992, a genome-scale metabolic model of Bifidobacterium catenulatum DSM 16992: 3 reactions and 2 genes.

reaction | equation | compartment | EC | gene rule | PMID
Arogenate dehydrogenase (NAD+) | L-Arogenate + NAD+ <=> CO2 + NADH + L-tyrosine | cytosol | - | 566552.4.peg.416 | -
Arogenate dehydrogenase (NADP+) | L-Arogenate + NADP+ <=> CO2 + NADPH + L-tyrosine | cytosol | - | 566552.4.peg.416 | -
Tyrosine Transaminase | 2-Oxoglutarate + L-tyrosine <=> 3-(4-hydroxyphenyl)pyruvate + L-glutamate(1-) | cytosol | 2.6.1.1, 2.6.1.5, 2.6.1.57 | 566552.6.peg.364 | -

Genes: 566552.4.peg.416, 566552.6.peg.364

Subsystem: Tyrosine metabolism